# Biosynthesis of secondary metabolites - Microcystis panniformis (part 1 of 3)
KEGG pathway mpk01110
Organism: Microcystis panniformis (Prokaryotes > Bacteria > Cyanobacteriota > Microcystis)
The steps and any description are KEGG's general ones. This genome's genes are matched to them by orthology.
Class: Pathway map

Tocopherol/tocotorienol biosynthesis, homogentisate + phytyl/geranylgeranyl-PP => tocopherol/tocotorienol (module M00112, complete in this genome)
1. Phytyl diphosphate + Homogentisate <=> 2-Methyl-6-phytylquinol. Phytyl diphosphate + Homogentisate <=> 2-Methyl-6-phytylquinol + Diphosphate + CO2 (R07500, EC 2.5.1.115). Catalysed by homogentisate phytyltransferase / homogentisate geranylgeranyltransferase: VL20_3746.
2. 2-Methyl-6-phytylquinol <=> 2,3-Dimethyl-5-phytylquinol. 2-Methyl-6-phytylquinol + S-Adenosyl-L-methionine <=> 2,3-Dimethyl-5-phytylquinol + S-Adenosyl-L-homocysteine (R07501, EC 2.1.1.295). Catalysed by MPBQ/MSBQ methyltransferase: VL20_1779, VL20_6363.
3. 2,3-Dimethyl-5-phytylquinol <=> gamma-Tocopherol (R07502, EC 5.5.1.24). Catalysed by tocopherol cyclase: VL20_741.
4. gamma-Tocopherol <=> alpha-Tocopherol. S-Adenosyl-L-methionine + gamma-Tocopherol <=> S-Adenosyl-L-homocysteine + alpha-Tocopherol (R07236, EC 2.1.1.95). Catalysed by tocopherol O-methyltransferase: VL20_4041.
5. From the product of step 1: 2-Methyl-6-phytylquinol <=> delta-Tocopherol (R07503, EC 5.5.1.24). Catalysed by tocopherol cyclase: VL20_741.
6. delta-Tocopherol <=> beta-Tocopherol. delta-Tocopherol + S-Adenosyl-L-methionine <=> beta-Tocopherol + S-Adenosyl-L-homocysteine (R07504, EC 2.1.1.95). Catalysed by tocopherol O-methyltransferase: VL20_4041.
7. From the substrate of step 1: Geranylgeranyl diphosphate + Homogentisate <=> 6-Geranylgeranyl-2-methylbenzene-1,4-diol. Geranylgeranyl diphosphate + Homogentisate <=> Diphosphate + 6-Geranylgeranyl-2-methylbenzene-1,4-diol + CO2 (R10708, EC 2.5.1.116). Catalysed by homogentisate phytyltransferase / homogentisate geranylgeranyltransferase: VL20_3746.
8. 6-Geranylgeranyl-2-methylbenzene-1,4-diol <=> 6-Geranylgeranyl-2,3-dimethylbenzene-1,4-diol. S-Adenosyl-L-methionine + 6-Geranylgeranyl-2-methylbenzene-1,4-diol <=> S-Adenosyl-L-homocysteine + 6-Geranylgeranyl-2,3-dimethylbenzene-1,4-diol (R10710, EC 2.1.1.295). Catalysed by MPBQ/MSBQ methyltransferase: VL20_1779, VL20_6363.
9. 6-Geranylgeranyl-2,3-dimethylbenzene-1,4-diol <=> gamma-Tocotrienol. gamma-Tocotrienol <=> 6-Geranylgeranyl-2,3-dimethylbenzene-1,4-diol (R10624, EC 5.5.1.24). Catalysed by tocopherol cyclase: VL20_741.
10. gamma-Tocotrienol <=> alpha-Tocotrienol. S-Adenosyl-L-methionine + gamma-Tocotrienol <=> S-Adenosyl-L-homocysteine + alpha-Tocotrienol (R10491, EC 2.1.1.95). Catalysed by tocopherol O-methyltransferase: VL20_4041.
11. From the product of step 7: 6-Geranylgeranyl-2-methylbenzene-1,4-diol <=> delta-Tocotrienol. delta-Tocotrienol <=> 6-Geranylgeranyl-2-methylbenzene-1,4-diol (R10623, EC 5.5.1.24). Catalysed by tocopherol cyclase: VL20_741.
12. delta-Tocotrienol <=> beta-Tocotrienol. S-Adenosyl-L-methionine + delta-Tocotrienol <=> S-Adenosyl-L-homocysteine + beta-Tocotrienol (R10492, EC 2.1.1.95). Catalysed by tocopherol O-methyltransferase: VL20_4041.

Valine/isoleucine biosynthesis, pyruvate => valine / 2-oxobutanoate => isoleucine (module M00019, complete in this genome)
1. Pyruvate <=> (S)-2-Acetolactate. (S)-2-Acetolactate + CO2 <=> 2 Pyruvate (R00226, EC 2.2.1.6). Catalysed by acetolactate synthase I/II/III large subunit: VL20_1361, VL20_5861; acetolactate synthase I/III small subunit: VL20_3449.
2. (S)-2-Acetolactate <=> 3-Hydroxy-3-methyl-2-oxobutanoic acid (R05071, EC 1.1.1.86). Catalysed by ketol-acid reductoisomerase: VL20_6488.
3. 3-Hydroxy-3-methyl-2-oxobutanoic acid <=> (R)-2,3-Dihydroxy-3-methylbutanoate. (R)-2,3-Dihydroxy-3-methylbutanoate + NADP+ <=> 3-Hydroxy-3-methyl-2-oxobutanoic acid + NADPH + H+ (R04440, EC 1.1.1.86). Catalysed by ketol-acid reductoisomerase: VL20_6488.
* Alternative to steps 2-3: (S)-2-Acetolactate => (R)-2,3-Dihydroxy-3-methylbutanoate. (R)-2,3-Dihydroxy-3-methylbutanoate + NADP+ <=> (S)-2-Acetolactate + NADPH + H+ (R04439, EC 1.1.1.86). Catalysed by ketol-acid reductoisomerase: VL20_6488.
4. (R)-2,3-Dihydroxy-3-methylbutanoate <=> 3-Methyl-2-oxobutanoic acid. (R)-2,3-Dihydroxy-3-methylbutanoate <=> 3-Methyl-2-oxobutanoic acid + H2O (R04441, EC 4.2.1.9). Catalysed by dihydroxy-acid dehydratase: VL20_5261.
5. 3-Methyl-2-oxobutanoic acid <=> L-Valine. L-Valine + 2-Oxoglutarate <=> 3-Methyl-2-oxobutanoic acid + L-Glutamate (R01214, EC 2.6.1.42). Catalysed by branched-chain amino acid aminotransferase: VL20_5615.
6. New starting compound: 2-Oxobutanoate <=> (S)-2-Aceto-2-hydroxybutanoate. Pyruvate + 2-Oxobutanoate <=> (S)-2-Aceto-2-hydroxybutanoate + CO2 (R08648, EC 2.2.1.6). Catalysed by acetolactate synthase I/II/III large subunit: VL20_1361, VL20_5861; acetolactate synthase I/III small subunit: VL20_3449.
7. (S)-2-Aceto-2-hydroxybutanoate <=> (R)-3-Hydroxy-3-methyl-2-oxopentanoate (R05069, EC 1.1.1.86). Catalysed by ketol-acid reductoisomerase: VL20_6488.
8. (R)-3-Hydroxy-3-methyl-2-oxopentanoate <=> (R)-2,3-Dihydroxy-3-methylpentanoate. (R)-2,3-Dihydroxy-3-methylpentanoate + NADP+ <=> (R)-3-Hydroxy-3-methyl-2-oxopentanoate + NADPH + H+ (R05068, EC 1.1.1.86). Catalysed by ketol-acid reductoisomerase: VL20_6488.
9. (R)-2,3-Dihydroxy-3-methylpentanoate <=> (S)-3-Methyl-2-oxopentanoic acid. (R)-2,3-Dihydroxy-3-methylpentanoate <=> (S)-3-Methyl-2-oxopentanoic acid + H2O (R05070, EC 4.2.1.9). Catalysed by dihydroxy-acid dehydratase: VL20_5261.
10. (S)-3-Methyl-2-oxopentanoic acid <=> L-Isoleucine. L-Isoleucine + 2-Oxoglutarate <=> (S)-3-Methyl-2-oxopentanoic acid + L-Glutamate (R02199, EC 2.6.1.42). Catalysed by branched-chain amino acid aminotransferase: VL20_5615.

Heme biosynthesis, plants and bacteria, glutamate => heme (module M00121, complete in this genome)
1. L-Glutamate <=> L-Glutamyl-tRNA(Glu). tRNA(Glu) + L-Glutamate + ATP <=> L-Glutamyl-tRNA(Glu) + Diphosphate + AMP (R05578, EC 6.1.1.17). Catalysed by glutamyl-tRNA synthetase: VL20_1569.
2. L-Glutamyl-tRNA(Glu) <=> (S)-4-Amino-5-oxopentanoate. L-Glutamyl-tRNA(Glu) + NADPH + H+ <=> (S)-4-Amino-5-oxopentanoate + tRNA(Glu) + NADP+ (R04109, EC 1.2.1.70). Catalysed by glutamyl-tRNA reductase: VL20_5300.
3. (S)-4-Amino-5-oxopentanoate <=> 5-Aminolevulinate. 5-Aminolevulinate <=> (S)-4-Amino-5-oxopentanoate (R02272, EC 5.4.3.8). Catalysed by glutamate-1-semialdehyde 2,1-aminomutase: VL20_5569.
4. 5-Aminolevulinate <=> Porphobilinogen. 2 5-Aminolevulinate <=> Porphobilinogen + 2 H2O (R00036, EC 4.2.1.24). Catalysed by porphobilinogen synthase: VL20_2846, VL20_3853.
5. Porphobilinogen <=> Hydroxymethylbilane. 4 Porphobilinogen + H2O <=> Hydroxymethylbilane + 4 Ammonia (R00084, EC 2.5.1.61). Catalysed by hydroxymethylbilane synthase: VL20_2733.
6. Hydroxymethylbilane <=> Uroporphyrinogen III. Hydroxymethylbilane <=> Uroporphyrinogen III + H2O (R03165, EC 4.2.1.75). Catalysed by uroporphyrinogen III methyltransferase / synthase: VL20_414.
7. Uroporphyrinogen III <=> Coproporphyrinogen III. Uroporphyrinogen III <=> Coproporphyrinogen III + 4 CO2 (R03197, EC 4.1.1.37). Catalysed by uroporphyrinogen decarboxylase: VL20_5390.
8. Coproporphyrinogen III <=> Protoporphyrinogen IX. Coproporphyrinogen III + Oxygen <=> Protoporphyrinogen IX + 2 CO2 + 2 H2O (R03220, EC 1.3.3.3). Catalysed by coproporphyrinogen III oxidase: VL20_1138.
9. Protoporphyrinogen IX => Protoporphyrin. Protoporphyrinogen IX + 3 Acceptor <=> Protoporphyrin + 3 Reduced acceptor (R12605, EC 1.3.99.-). Catalysed by protoporphyrinogen IX oxidase: VL20_3899.
10. Protoporphyrin <=> Heme. Protoporphyrin + Fe2+ <=> Heme + 2 H+ (R00310, EC 4.98.1.1). Catalysed by protoporphyrin/coproporphyrin ferrochelatase: VL20_3181.

C5 isoprenoid biosynthesis, non-mevalonate pathway (module M00096, complete in this genome)
1. D-Glyceraldehyde 3-phosphate + Pyruvate <=> 1-Deoxy-D-xylulose 5-phosphate. Pyruvate + D-Glyceraldehyde 3-phosphate <=> 1-Deoxy-D-xylulose 5-phosphate + CO2 (R05636, EC 2.2.1.7). Catalysed by 1-deoxy-D-xylulose-5-phosphate synthase: VL20_2102.
2. 1-Deoxy-D-xylulose 5-phosphate <=> 2-C-Methyl-D-erythritol 4-phosphate. 2-C-Methyl-D-erythritol 4-phosphate + NADP+ <=> 1-Deoxy-D-xylulose 5-phosphate + NADPH + H+ (R05688, EC 1.1.1.267). Catalysed by 1-deoxy-D-xylulose-5-phosphate reductoisomerase: VL20_2977.
3. 2-C-Methyl-D-erythritol 4-phosphate <=> 4-(Cytidine 5'-diphospho)-2-C-methyl-D-erythritol. 2-C-Methyl-D-erythritol 4-phosphate + CTP <=> 4-(Cytidine 5'-diphospho)-2-C-methyl-D-erythritol + Diphosphate (R05633, EC 2.7.7.60). Catalysed by 2-C-methyl-D-erythritol 4-phosphate cytidylyltransferase: VL20_6034.
4. 4-(Cytidine 5'-diphospho)-2-C-methyl-D-erythritol <=> 2-Phospho-4-(cytidine 5'-diphospho)-2-C-methyl-D-erythritol. 4-(Cytidine 5'-diphospho)-2-C-methyl-D-erythritol + ATP <=> 2-Phospho-4-(cytidine 5'-diphospho)-2-C-methyl-D-erythritol + ADP (R05634, EC 2.7.1.148). Catalysed by 4-diphosphocytidyl-2-C-methyl-D-erythritol kinase: VL20_1335.
5. 2-Phospho-4-(cytidine 5'-diphospho)-2-C-methyl-D-erythritol <=> 2-C-Methyl-D-erythritol 2,4-cyclodiphosphate. 2-Phospho-4-(cytidine 5'-diphospho)-2-C-methyl-D-erythritol <=> 2-C-Methyl-D-erythritol 2,4-cyclodiphosphate + CMP (R05637, EC 4.6.1.12). Catalysed by 2-C-methyl-D-erythritol 2,4-cyclodiphosphate synthase: VL20_1736.
6. 2-C-Methyl-D-erythritol 2,4-cyclodiphosphate <=> 1-Hydroxy-2-methyl-2-butenyl 4-diphosphate. 2-C-Methyl-D-erythritol 2,4-cyclodiphosphate + 2 Reduced ferredoxin <=> 1-Hydroxy-2-methyl-2-butenyl 4-diphosphate + H2O + 2 Oxidized ferredoxin (R08689, EC 1.17.7.1). Catalysed by (E)-4-hydroxy-3-methylbut-2-enyl-diphosphate synthase: VL20_5199. Alternatively: 1-Hydroxy-2-methyl-2-butenyl 4-diphosphate + H2O + Oxidized flavodoxin <=> 2-C-Methyl-D-erythritol 2,4-cyclodiphosphate + Reduced flavodoxin (R10859, EC 1.17.7.3). Catalysed by (E)-4-hydroxy-3-methylbut-2-enyl-diphosphate synthase: VL20_5199.
7. 1-Hydroxy-2-methyl-2-butenyl 4-diphosphate <=> Isopentenyl diphosphate. 1-Hydroxy-2-methyl-2-butenyl 4-diphosphate + 2 Reduced ferredoxin + 2 H+ <=> Isopentenyl diphosphate + 2 Oxidized ferredoxin + H2O (R05884, EC 1.17.7.4). Catalysed by 4-hydroxy-3-methylbut-2-en-1-yl diphosphate reductase: VL20_4605.
8. Isopentenyl diphosphate <=> Dimethylallyl diphosphate (R01123, EC 5.3.3.2). Catalysed by isopentenyl-diphosphate Delta-isomerase: VL20_294.

Lysine biosynthesis, DAP aminotransferase pathway, aspartate => lysine (module M00527, complete in this genome)
1. L-Aspartate <=> 4-Phospho-L-aspartate. ATP + L-Aspartate <=> ADP + 4-Phospho-L-aspartate (R00480, EC 2.7.2.4). Catalysed by aspartate kinase: VL20_2793.
2. 4-Phospho-L-aspartate <=> L-Aspartate 4-semialdehyde. L-Aspartate 4-semialdehyde + Orthophosphate + NADP+ <=> 4-Phospho-L-aspartate + NADPH + H+ (R02291, EC 1.2.1.11). Catalysed by aspartate-semialdehyde dehydrogenase: VL20_2097.
3. L-Aspartate 4-semialdehyde <=> (2S,4S)-4-Hydroxy-2,3,4,5-tetrahydrodipicolinate. L-Aspartate 4-semialdehyde + Pyruvate <=> (2S,4S)-4-Hydroxy-2,3,4,5-tetrahydrodipicolinate + H2O (R10147, EC 4.3.3.7). Catalysed by 4-hydroxy-tetrahydrodipicolinate synthase: VL20_2099.
4. (2S,4S)-4-Hydroxy-2,3,4,5-tetrahydrodipicolinate <=> 2,3,4,5-Tetrahydrodipicolinate. 2,3,4,5-Tetrahydrodipicolinate + NAD+ + H2O <=> (2S,4S)-4-Hydroxy-2,3,4,5-tetrahydrodipicolinate + NADH + H+ (R04198, EC 1.17.1.8). Catalysed by 4-hydroxy-tetrahydrodipicolinate reductase: VL20_4147. Alternatively: 2,3,4,5-Tetrahydrodipicolinate + NADP+ + H2O <=> (2S,4S)-4-Hydroxy-2,3,4,5-tetrahydrodipicolinate + NADPH + H+ (R04199, EC 1.17.1.8). Catalysed by 4-hydroxy-tetrahydrodipicolinate reductase: VL20_4147.
5. 2,3,4,5-Tetrahydrodipicolinate <=> LL-2,6-Diaminoheptanedioate. LL-2,6-Diaminoheptanedioate + 2-Oxoglutarate <=> 2,3,4,5-Tetrahydrodipicolinate + L-Glutamate + H2O (R07613, EC 2.6.1.83). Catalysed by LL-diaminopimelate aminotransferase: VL20_2542, VL20_5967.
6. LL-2,6-Diaminoheptanedioate <=> meso-2,6-Diaminoheptanedioate (R02735, EC 5.1.1.7). Catalysed by diaminopimelate epimerase: VL20_705.
7. meso-2,6-Diaminoheptanedioate <=> L-Lysine. meso-2,6-Diaminoheptanedioate <=> L-Lysine + CO2 (R00451, EC 4.1.1.20). Catalysed by diaminopimelate decarboxylase: VL20_2638, VL20_4369.

Threonine biosynthesis, aspartate => homoserine => threonine (module M00018, complete in this genome)
1. L-Aspartate <=> 4-Phospho-L-aspartate. Reaction R00480 (VL20_2793), as in step 1 of module M00527.
2. 4-Phospho-L-aspartate <=> L-Aspartate 4-semialdehyde. Reaction R02291 (VL20_2097), as in step 2 of module M00527.
3. L-Aspartate 4-semialdehyde <=> L-Homoserine. L-Homoserine + NAD+ <=> L-Aspartate 4-semialdehyde + NADH + H+ (R01773, EC 1.1.1.3). Catalysed by homoserine dehydrogenase: VL20_835. Alternatively: L-Homoserine + NADP+ <=> L-Aspartate 4-semialdehyde + NADPH + H+ (R01775, EC 1.1.1.3). Catalysed by homoserine dehydrogenase: VL20_835.
4. L-Homoserine <=> O-Phospho-L-homoserine. ATP + L-Homoserine <=> ADP + O-Phospho-L-homoserine (R01771, EC 2.7.1.39). Catalysed by homoserine kinase: VL20_1356.
5. O-Phospho-L-homoserine <=> L-Threonine. O-Phospho-L-homoserine + H2O <=> L-Threonine + Orthophosphate (R01466, EC 4.2.3.1). Catalysed by threonine synthase: VL20_3064, VL20_698.

Leucine biosynthesis, 2-oxoisovalerate => 2-oxoisocaproate (module M00432, complete in this genome)
1. 3-Methyl-2-oxobutanoic acid + Acetyl-CoA <=> alpha-Isopropylmalate. alpha-Isopropylmalate + CoA <=> Acetyl-CoA + 3-Methyl-2-oxobutanoic acid + H2O (R01213, EC 2.3.3.13). Catalysed by 2-isopropylmalate synthase: VL20_2044, VL20_6414.
2. alpha-Isopropylmalate <=> (2R,3S)-3-Isopropylmalate. alpha-Isopropylmalate <=> 2-Isopropylmaleate + H2O (R03968, EC 4.2.1.33). Catalysed by 3-isopropylmalate/(R)-2-methylmalate dehydratase large subunit: VL20_1518; 3-isopropylmalate/(R)-2-methylmalate dehydratase small subunit: VL20_4817. Then: (2R,3S)-3-Isopropylmalate <=> 2-Isopropylmaleate + H2O (R04001, EC 4.2.1.33). Catalysed by 3-isopropylmalate/(R)-2-methylmalate dehydratase large subunit: VL20_1518; 3-isopropylmalate/(R)-2-methylmalate dehydratase small subunit: VL20_4817.
3. (2R,3S)-3-Isopropylmalate => 4-Methyl-2-oxopentanoate. (2R,3S)-3-Isopropylmalate + NAD+ <=> (2S)-2-Isopropyl-3-oxosuccinate + NADH + H+ (R04426, EC 1.1.1.85). Catalysed by 3-isopropylmalate dehydrogenase: VL20_6118. Then: 4-Methyl-2-oxopentanoate + CO2 <=> (2S)-2-Isopropyl-3-oxosuccinate (R01652). Non-enzymatic.

dTDP-L-Rha biosynthesis, Glc-1P => dTDP-L-Rha (module M00793, complete in this genome)
1. D-Glucose 1-phosphate <=> dTDP-glucose. dTTP + D-Glucose 1-phosphate <=> Diphosphate + dTDP-glucose (R02328, EC 2.7.7.24). Catalysed by glucose-1-phosphate thymidylyltransferase: VL20_6117.
2. dTDP-glucose <=> dTDP-4-oxo-6-deoxy-D-glucose. dTDP-glucose <=> dTDP-4-oxo-6-deoxy-D-glucose + H2O (R06513, EC 4.2.1.46). Catalysed by dTDP-glucose 4,6-dehydratase: VL20_943.
3. dTDP-4-oxo-6-deoxy-D-glucose <=> dTDP-4-dehydro-beta-L-rhamnose (R06514, EC 5.1.3.13). Catalysed by dTDP-4-dehydrorhamnose 3,5-epimerase: VL20_6115.
4. dTDP-4-dehydro-beta-L-rhamnose <=> dTDP-L-rhamnose. dTDP-L-rhamnose + NADP+ <=> dTDP-4-dehydro-beta-L-rhamnose + NADPH + H+ (R02777, EC 1.1.1.133). Catalysed by dTDP-4-dehydrorhamnose reductase: VL20_3771, VL20_6116.

Zeaxanthin biosynthesis, lycopene => beta-carotene => zeaxanthin (module M01045, complete in this genome)
1. Lycopene <=> gamma-Carotene (R05341, EC 5.5.1.19). Catalysed by lycopene cyclase CruP: VL20_6410.
2. gamma-Carotene <=> beta-Carotene (R03824, EC 5.5.1.19). Catalysed by lycopene cyclase CruP: VL20_6410.
3. beta-Carotene <=> beta-Cryptoxanthin. beta-Carotene + 2 Reduced ferredoxin + H+ + Oxygen <=> beta-Cryptoxanthin + 2 Oxidized ferredoxin + H2O (R07558, EC 1.14.13.-). Catalysed by beta-carotene hydroxylase: VL20_110.
4. beta-Cryptoxanthin <=> Zeaxanthin. beta-Cryptoxanthin + 2 Reduced ferredoxin + H+ + Oxygen <=> Zeaxanthin + 2 Oxidized ferredoxin + H2O (R07559, EC 1.14.13.-). Catalysed by beta-carotene hydroxylase: VL20_110.

C10-C20 isoprenoid biosynthesis, bacteria (module M00364, complete in this genome)
1. Dimethylallyl diphosphate + Isopentenyl diphosphate <=> Geranyl diphosphate. Dimethylallyl diphosphate + Isopentenyl diphosphate <=> Diphosphate + Geranyl diphosphate (R01658, EC 2.5.1.1). Catalysed by geranylgeranyl diphosphate synthase, type II: VL20_4150.
2. Geranyl diphosphate + Isopentenyl diphosphate <=> trans,trans-Farnesyl diphosphate. Geranyl diphosphate + Isopentenyl diphosphate <=> Diphosphate + trans,trans-Farnesyl diphosphate (R02003, EC 2.5.1.10). Catalysed by geranylgeranyl diphosphate synthase, type II: VL20_4150.
3. trans,trans-Farnesyl diphosphate + Isopentenyl diphosphate <=> Geranylgeranyl diphosphate. trans,trans-Farnesyl diphosphate + Isopentenyl diphosphate <=> Diphosphate + Geranylgeranyl diphosphate (R02061, EC 2.5.1.29). Catalysed by geranylgeranyl diphosphate synthase, type II: VL20_4150.

Cysteine biosynthesis, serine => cysteine (module M00021, complete in this genome)
1. L-Serine <=> O-Acetyl-L-serine. L-Serine + Acetyl-CoA <=> O-Acetyl-L-serine + CoA (R00586, EC 2.3.1.30). Catalysed by serine O-acetyltransferase: VL20_3172, VL20_6033.
2. O-Acetyl-L-serine + Hydrogen sulfide <=> L-Cysteine. O-Acetyl-L-serine + Hydrogen sulfide <=> L-Cysteine + Acetate (R00897, EC 2.5.1.47). Catalysed by cysteine synthase: VL20_1666, VL20_2447, VL20_2675.

Histidine biosynthesis, PRPP => histidine (module M00026, partly present)
1. 5-Phospho-alpha-D-ribose 1-diphosphate <=> 1-(5-Phospho-D-ribosyl)-ATP. 1-(5-Phospho-D-ribosyl)-ATP + Diphosphate <=> ATP + 5-Phospho-alpha-D-ribose 1-diphosphate (R01071, EC 2.4.2.17). Catalysed by ATP phosphoribosyltransferase: VL20_2289; ATP phosphoribosyltransferase regulatory subunit: VL20_3718.
2. 1-(5-Phospho-D-ribosyl)-ATP <=> Phosphoribosyl-AMP. 1-(5-Phospho-D-ribosyl)-ATP + H2O <=> Phosphoribosyl-AMP + Diphosphate (R04035, EC 3.6.1.31). Catalysed by phosphoribosyl-AMP cyclohydrolase / phosphoribosyl-ATP pyrophosphohydrolase: VL20_2750.
3. Phosphoribosyl-AMP <=> 5-(5-Phospho-D-ribosylaminoformimino)-1-(5-phosphoribosyl)-imidazole-4-carboxamide. Phosphoribosyl-AMP + H2O <=> 5-(5-Phospho-D-ribosylaminoformimino)-1-(5-phosphoribosyl)-imidazole-4-carboxamide (R04037, EC 3.5.4.19). Catalysed by phosphoribosyl-AMP cyclohydrolase / phosphoribosyl-ATP pyrophosphohydrolase: VL20_2750.
4. 5-(5-Phospho-D-ribosylaminoformimino)-1-(5-phosphoribosyl)-imidazole-4-carboxamide <=> N-(5'-Phospho-D-1'-ribulosylformimino)-5-amino-1-(5''-phospho-D-ribosyl)-4-imidazolecarboxamide (R04640, EC 5.3.1.16). Catalysed by phosphoribosylformimino-5-aminoimidazole carboxamide ribotide isomerase: VL20_6427.
5. N-(5'-Phospho-D-1'-ribulosylformimino)-5-amino-1-(5''-phospho-D-ribosyl)-4-imidazolecarboxamide <=> D-erythro-1-(Imidazol-4-yl)glycerol 3-phosphate. N-(5'-Phospho-D-1'-ribulosylformimino)-5-amino-1-(5''-phospho-D-ribosyl)-4-imidazolecarboxamide + L-Glutamine <=> D-erythro-1-(Imidazol-4-yl)glycerol 3-phosphate + 1-(5'-Phosphoribosyl)-5-amino-4-imidazolecarboxamide + L-Glutamate (R04558, EC 4.3.2.10). Catalysed by imidazole glycerol-phosphate synthase subunit HisF: VL20_1535; imidazole glycerol-phosphate synthase subunit HisH: VL20_6133.
6. D-erythro-1-(Imidazol-4-yl)glycerol 3-phosphate <=> 3-(Imidazol-4-yl)-2-oxopropyl phosphate. D-erythro-1-(Imidazol-4-yl)glycerol 3-phosphate <=> 3-(Imidazol-4-yl)-2-oxopropyl phosphate + H2O (R03457, EC 4.2.1.19). Catalysed by imidazoleglycerol-phosphate dehydratase: VL20_699.
7. 3-(Imidazol-4-yl)-2-oxopropyl phosphate <=> L-Histidinol phosphate. L-Histidinol phosphate + 2-Oxoglutarate <=> 3-(Imidazol-4-yl)-2-oxopropyl phosphate + L-Glutamate (R03243, EC 2.6.1.9). Catalysed by histidinol-phosphate aminotransferase: VL20_5198.
8. L-Histidinol phosphate <=> L-Histidinol. Reaction R03013. No gene is listed for this step.
9. L-Histidinol <=> L-Histidinal. L-Histidinol + NAD+ <=> L-Histidinal + NADH + H+ (R03012, EC 1.1.1.23). Catalysed by histidinol dehydrogenase: VL20_5027, VL20_5783.
10. L-Histidinal <=> L-Histidine. L-Histidinal + H2O + NAD+ <=> L-Histidine + NADH + H+ (R01163, EC 1.1.1.23). Catalysed by histidinol dehydrogenase: VL20_5027, VL20_5783.

Lycopene biosynthesis, geranylgeranyl-PP => lycopene (module M00097, partly present)
1. Geranylgeranyl diphosphate <=> Prephytoene diphosphate. 2 Geranylgeranyl diphosphate <=> Diphosphate + Prephytoene diphosphate (R02065, EC 2.5.1.32). Catalysed by 15-cis-phytoene synthase: VL20_1911.
2. Prephytoene diphosphate <=> 15-cis-Phytoene. Prephytoene diphosphate <=> Diphosphate + 15-cis-Phytoene (R04218, EC 2.5.1.32). Catalysed by 15-cis-phytoene synthase: VL20_1911.
3. 15-cis-Phytoene <=> 15,9'-dicis-Phytofluene. Reaction R09653. No gene is listed for this step.
4. 15,9'-dicis-Phytofluene <=> 9,15,9'-tricis-zeta-Carotene. Reaction R09654. No gene is listed for this step.
5. 9,15,9'-tricis-zeta-Carotene <=> 9,9'-dicis-zeta-Carotene (R09655, EC 5.2.1.12). Catalysed by zeta-carotene isomerase: VL20_2690.
6. 9,9'-dicis-zeta-Carotene <=> 7,9,9'-tricis-Neurosporene. 9,9'-dicis-zeta-Carotene + Quinone <=> 7,9,9'-tricis-Neurosporene + Hydroquinone (R09656, EC 1.3.5.6). Catalysed by zeta-carotene desaturase: VL20_1522.
7. 7,9,9'-tricis-Neurosporene <=> 7,9,7',9'-tetracis-Lycopene. 7,9,9'-tricis-Neurosporene + Quinone <=> 7,9,7',9'-tetracis-Lycopene + Hydroquinone (R09658, EC 1.3.5.6). Catalysed by zeta-carotene desaturase: VL20_1522.
8. 7,9,7',9'-tetracis-Lycopene <=> Lycopene (R07512, EC 5.2.1.13). Catalysed by prolycopene isomerase: VL20_3318.
9. From the product of step 2: 15-cis-Phytoene <=> all-trans-Phytofluene. Reaction R09692. No gene is listed for this step.
10. all-trans-Phytofluene <=> all-trans-zeta-Carotene. Reaction R04787. No gene is listed for this step.
11. all-trans-zeta-Carotene <=> all-trans-Neurosporene. all-trans-zeta-Carotene + Reduced acceptor + Oxygen <=> all-trans-Neurosporene + 2 H2O + Acceptor (R04798, EC 1.3.5.6). Catalysed by zeta-carotene desaturase: VL20_1522.
12. all-trans-Neurosporene <=> Lycopene. all-trans-Neurosporene + Reduced acceptor + Oxygen <=> Lycopene + Acceptor + 2 H2O (R04800, EC 1.3.5.6). Catalysed by zeta-carotene desaturase: VL20_1522.

Phylloquinone biosynthesis, chorismate (+ phytyl-PP) => phylloquinol (module M00932, partly present)
1. Chorismate <=> Isochorismate. Reaction R01717. No gene is listed for this step.
2. Isochorismate <=> 2-Succinyl-5-enolpyruvyl-6-hydroxy-3-cyclohexene-1-carboxylate. Isochorismate + 2-Oxoglutarate <=> 2-Succinyl-5-enolpyruvyl-6-hydroxy-3-cyclohexene-1-carboxylate + CO2 (R08165, EC 2.2.1.9). Catalysed by 2-succinyl-5-enolpyruvyl-6-hydroxy-3-cyclohexene-1-carboxylate synthase: VL20_4258.
3. 2-Succinyl-5-enolpyruvyl-6-hydroxy-3-cyclohexene-1-carboxylate <=> (1R,6R)-6-Hydroxy-2-succinylcyclohexa-2,4-diene-1-carboxylate. Reaction R08166. No gene is listed for this step.
4. (1R,6R)-6-Hydroxy-2-succinylcyclohexa-2,4-diene-1-carboxylate <=> 2-Succinylbenzoate. 2-Succinylbenzoate + H2O <=> (1R,6R)-6-Hydroxy-2-succinylcyclohexa-2,4-diene-1-carboxylate (R04031, EC 4.2.1.113). Catalysed by o-succinylbenzoate synthase: VL20_1389.
5. 2-Succinylbenzoate <=> 2-Succinylbenzoyl-CoA. ATP + 2-Succinylbenzoate + CoA <=> AMP + Diphosphate + 2-Succinylbenzoyl-CoA (R04030, EC 6.2.1.26). Catalysed by o-succinylbenzoate---CoA ligase: VL20_1390.
6. 2-Succinylbenzoyl-CoA <=> 1,4-Dihydroxy-2-naphthoyl-CoA. Reaction R07263. No gene is listed for this step.
7. 1,4-Dihydroxy-2-naphthoyl-CoA <=> 1,4-Dihydroxy-2-naphthoate. 1,4-Dihydroxy-2-naphthoyl-CoA + H2O <=> 1,4-Dihydroxy-2-naphthoate + CoA (R07262, EC 3.1.2.28). Catalysed by 1,4-dihydroxy-2-naphthoyl-CoA hydrolase: VL20_1046.
8. 1,4-Dihydroxy-2-naphthoate => 2-Carboxy-1,4-naphthoquinone. Reaction R12254. No gene is listed for this step.
9. 2-Carboxy-1,4-naphthoquinone + Phytyl diphosphate <=> 2-Phytyl-1,4-naphthoquinone. Phytyl diphosphate + 2-Carboxy-1,4-naphthoquinone <=> 2-Phytyl-1,4-naphthoquinone + Diphosphate + CO2 (R12255, EC 2.5.1.130). Catalysed by 2-carboxy-1,4-naphthoquinone phytyltransferase: VL20_5668.
10. 2-Phytyl-1,4-naphthoquinone <=> Demethylphylloquinol. 2-Phytyl-1,4-naphthoquinone + NADPH + H+ <=> Demethylphylloquinol + NADP+ (R11061, EC 1.6.5.12). Catalysed by demethylphylloquinone reductase: VL20_2143, VL20_2695.
11. Demethylphylloquinol <=> Phylloquinol. Demethylphylloquinol + S-Adenosyl-L-methionine <=> Phylloquinol + S-Adenosyl-L-homocysteine (R04994, EC 2.1.1.329). Catalysed by demethylphylloquinol methyltransferase: VL20_5484.

Shikimate pathway, phosphoenolpyruvate + erythrose-4P => chorismate (module M00022, partly present)
1. Phosphoenolpyruvate + D-Erythrose 4-phosphate <=> 2-Dehydro-3-deoxy-D-arabino-heptonate 7-phosphate. Phosphoenolpyruvate + D-Erythrose 4-phosphate + H2O <=> 2-Dehydro-3-deoxy-D-arabino-heptonate 7-phosphate + Orthophosphate (R01826, EC 2.5.1.54). Catalysed by 3-deoxy-7-phosphoheptulonate synthase: VL20_1173.
2. 2-Dehydro-3-deoxy-D-arabino-heptonate 7-phosphate <=> 3-Dehydroquinate. 2-Dehydro-3-deoxy-D-arabino-heptonate 7-phosphate <=> 3-Dehydroquinate + Orthophosphate (R03083, EC 4.2.3.4). Catalysed by 3-dehydroquinate synthase: VL20_4302.
3. 3-Dehydroquinate <=> 3-Dehydroshikimate. 3-Dehydroquinate <=> 3-Dehydroshikimate + H2O (R03084, EC 4.2.1.10). Catalysed by 3-dehydroquinate dehydratase II: VL20_5343.
4. 3-Dehydroshikimate <=> Shikimate. Reaction R02413. No gene is listed for this step.
5. Shikimate <=> Shikimate 3-phosphate. ATP + Shikimate <=> ADP + Shikimate 3-phosphate (R02412, EC 2.7.1.71). Catalysed by shikimate kinase: VL20_5023.
